Aminobenzoate degradation in Acinetobacter lwoffii TG19636
Subsystem of AGORA2 Acinetobacter lwoffii TG19636, a genome-scale metabolic model of Acinetobacter lwoffii TG19636, version 2.01. It holds 5 reactions and 9 genes.

- 4-Hydroxybenzaldehyde (iJN746) + Water + Nicotinamide adenine dinucleotide phosphate -> 4-hydroxybenzoate + 2 proton + Nicotinamide adenine dinucleotide phosphate - reduced in the cytosol. 4 Hydroxybenzaldehyde NADP oxidoreductase, encoded by WP_004278969.1. MetaNetX MNXR10055.
- 4-hydroxybenzoate + proton <-> Carbon dioxide + Phenol in the cytosol. 4 hydroxybenzoate carboxy lyase phenol forming, encoded by B799_RS0107475 or WP_004281264.1. MetaNetX MNXR7063.
- 4-nitrophenyl phosphate(2-) + Water -> proton + hydrogenphosphate + 4-Hydroxynitrobenzene, p-Nitrophenol in the cytosol. 4-Nitrophenyl phosphate phosphohydrolase (EC 3.1.3.1, 3.1.3.2, 3.1.3.41), encoded by B799_RS0107445 or B799_RS0117665 or WP_004280619.1 or WP_004280933.1. MetaNetX MNXR6332.
- anthranilate + ATP <-> N-Adenylylanthranilate + Diphosphate in the cytosol. ATP:anthranilate N-adenylyltransferase, encoded by B799_RS0114335.
- Digallate + Water <-> 2 Gallate + proton in the cytosol. Digallate acylhydrolase, encoded by WP_005266322.1.

Genes: WP_004278969.1, B799_RS0107475, WP_004281264.1, B799_RS0107445, B799_RS0117665, WP_004280619.1, WP_004280933.1, B799_RS0114335, WP_005266322.1